One subsystem of 1382924.3 (emmamglass/Bacterial_Pathogens_GENRE_Database), a genome-scale metabolic model of Helicobacter pylori oki422: 10 reactions and 8 genes.
The model file names no subsystems; reactions are grouped by the subsystem or pathway that their identifiers have in BiGG, VMH, KEGG or MetaCyc, so a group may be only a fragment of its pathway.
Identifiers like hpyb:HPOKI102_06815 are KEGG genes, often of other species, which seem to stand in for this genome's matching genes.

1. Thiamin Hydrolase, EC 3.5.99.2
   Toxopyrimidine + 4-Methyl-5--2-hydroxyethyl-thiazole => H2O + Thiamin  (cytosol)
   Genes: hpyb:HPOKI102_06815

2. Thiamine Pyrophosphokinase, EC 2.7.6.2
   ATP + Thiamin <=> AMP + TPP + H+  (cytosol)
   Genes: hpyo:HPOK113_1243

3. Thiamin Diphosphate Phosphohydrolase, EC 3.6.1.15
   TPP + H2O <=> Phosphate + H+ + Thiamine phosphate  (cytosol)
   Genes: psuu:Psuf_007680

4. Rxnqt-4191.D, EC 3.1.3.-, 3.1.3.100, 3.1.3.2
   Thiamine phosphate + H2O => Thiamin + Phosphate + H+  (cytosol)
   Genes: psuu:Psuf_007680

5. Tmp-Ppase, EC 2.5.1.3
   4-Amino-2-methyl-5-diphosphomethylpyrimidine + H+ + 4-Methyl-5--2-phosphoethyl-thiazole <=> PPi + Thiamine phosphate  (cytosol)
   Genes: hpyb:HPOKI102_02810

6. ATP:thiamin-phosphate phosphotransferase, EC 2.7.4.16
   ATP + Thiamine phosphate => ADP + TPP  (cytosol)
   Genes: vdn:NCTC11831_00854

7. Hydroxyethylthiazole Kinase, EC 2.7.1.50
   ATP + 4-Methyl-5--2-hydroxyethyl-thiazole <=> 4-Methyl-5--2-phosphoethyl-thiazole + ADP + H+  (cytosol)
   Genes: hpyf:HPOKI422_02775

8. 1-Deoxy-D-Xylulose-5-Phosphate Synthase, EC 2.2.1.7
   Pyruvate + H+ + Glyceraldehyde3-phosphate => CO2 + 1-deoxy-D-xylulose5-phosphate  (cytosol)
   Genes: hpyb:HPOKI102_02050

9. Hydroxymethylpyrimidine Kinase (Phosphorylating), EC 2.7.1.49
   ATP + Toxopyrimidine <=> ADP + H+ + 4-Amino-5-phosphomethyl-2-methylpyrimidine  (cytosol)
   Genes: hpyb:HPOKI102_02805

10. Hydroxymethylpyrimidine Phosphokinase, EC 2.7.4.7
   4-Amino-5-phosphomethyl-2-methylpyrimidine + ATP <=> ADP + 4-Amino-2-methyl-5-diphosphomethylpyrimidine  (cytosol)
   Genes: hpyb:HPOKI102_02805

Genes: psuu:Psuf_007680, hpyo:HPOK113_1243, hpyb:HPOKI102_06815, hpyf:HPOKI422_02775, hpyb:HPOKI102_02810, vdn:NCTC11831_00854, hpyb:HPOKI102_02050, hpyb:HPOKI102_02805

Subsystem: Thiamine metabolism